Glycerophospholipid metabolism in Lactobacillus plantarum subsp. plantarum ATCC 14917
Subsystem of AGORA 1.03 Lactobacillus plantarum subsp. plantarum ATCC 14917, a genome-scale metabolic model of Lactobacillus plantarum subsp. plantarum ATCC 14917. It holds 144 reactions and 21 genes.

reaction | equation | compartment | EC | gene rule | PMID
13PPDHr: 1,3-propanediol dehydrogenase, reversible | 3-Hydroxypropanal + proton + Nicotinamide adenine dinucleotide - reduced <-> Propane-1,3-diol + Nicotinamide adenine dinucleotide | cytosol | - | 525338.3.peg.2781 and 525338.3.peg.2782 | -
AIHPDCOATA: 14-methyl-hexa-decanoyl-ACP[acyl-carrier-protein] transferase | 14-methyl-hexa-decanoyl-ACP + Coenzyme A <-> acyl carrier protein + fa12coa,Anteiso-C17:0 CoA Anteisoheptadecanoyl-CoA | cytosol | - | 525338.3.peg.2380 | -
2MBCOATA: 2-methylbutanoyl-CoA[acyl-carrier-protein] transferase | 2-methylbutanoyl-CoA(4-) + acyl carrier protein <-> 2-methylbutanoyl-ACP,2-methylbutyryl-ACP + Coenzyme A | cytosol | - | 525338.3.peg.2380 | -
AIPDCOATA: 12-methyl-tetra-decanoyl-ACP[acyl-carrier-protein] transferase | 12-methyl-tetra-decanoyl-ACP + Coenzyme A <-> acyl carrier protein + fa4coa,Anteiso-C15:0 CoA Anteisopentadecanoyl-CoA | cytosol | - | 525338.3.peg.2380 | -
IBCOATA: 2-methylpropionyl-CoA[acyl-carrier-protein] transferase | acyl carrier protein + isobutyryl-CoA(4-) <-> 2-methylpropionyl-ACP,isobutyryl-ACP + Coenzyme A | cytosol | - | 525338.3.peg.2380 | -
IHDCOATA: 14-methyl-pentadecanoyl-ACP[acyl-carrier-protein] transferase | 14-methyl-pentadecanoyl-ACP + Coenzyme A <-> acyl carrier protein + fa6coa,Iso-C16:0 CoA Isohexadecanoyl-CoA | cytosol | - | 525338.3.peg.2380 | -
IHPDCOATA: 15-methyl-hexa-decanoyl-ACP[acyl-carrier-protein] transferase | 15-methyl-hexa-decanoyl-ACP + Coenzyme A <-> acyl carrier protein + fa11coa, Iso-C17:0 CoA Isoheptadecanoyl-CoA | cytosol | - | 525338.3.peg.2380 | -
IPDCOATA: 13-methyl-tetra-decanoyl-ACP[acyl-carrier-protein] transferase | 13-methyl-tetra-decanoyl-ACP + Coenzyme A <-> acyl carrier protein + fa3coa,Iso-C15:0 CoA Isopentadecanoyl-CoA | cytosol | - | 525338.3.peg.2380 | -
ITDCOATA: 12-methyl-tridecanoyl-ACP[acyl-carrier-protein] transferase | 12-methyl-tridecanoyl-ACP + Coenzyme A <-> acyl carrier protein + fa1coa,Iso-C14:0 CoA Isotetradecanoyl-CoA | cytosol | - | 525338.3.peg.2380 | -
IVCOATA: 3-methylbutanoyl-CoA[acyl-carrier-protein] transferase | acyl carrier protein + Isovaleryl-CoA <-> 3-methylbutanoyl-ACP,isovaleryl-ACP + Coenzyme A | cytosol | - | 525338.3.peg.2380 | -
PMTCOATA: hexadecanoyl-ACP[acyl-carrier-protein] transferase | Coenzyme A + Palmitoyl-ACP (n-C16:0ACP) <-> acyl carrier protein + Palmitoyl-CoA (n-C16:0CoA) | cytosol | - | 525338.3.peg.2380 | -
STCOATA: stearyl-ACP[acyl-carrier-protein] transferase | Coenzyme A + Octadecanoyl-ACP (n-C18:0ACP) <-> acyl carrier protein + Stearoyl-CoA (n-C18:0CoA) | cytosol | - | 525338.3.peg.2380 | -
TDCOATA: tetradecanoyl-ACP[acyl-carrier-protein] transferase | Coenzyme A + Myristoyl-ACP (n-C14:0ACP) <-> acyl carrier protein + Tetradecanoyl-CoA (n-C14:0CoA) | cytosol | - | 525338.3.peg.2380 | -
ACOAAGPAT140: myristoyl-1-acylglycerol-3-phosphate O-acyltransferase | 1-tetradecanoyl-sn-glycerol 3-phosphate + Tetradecanoyl-CoA (n-C14:0CoA) -> Coenzyme A + 1,2-ditetradecanoyl-sn-glycerol 3-phosphate | cytosol | - | 525338.3.peg.2058 | -
DASYN140: CDP-diacylglycerol synthetase (n-C14:0) | CTP + proton + 1,2-ditetradecanoyl-sn-glycerol 3-phosphate -> CDP-1,2-ditetradecanoylglycerol + Diphosphate | cytosol | 2.7.7.41 | 525338.3.peg.2068 | -
PGSA140: Phosphatidylglycerol synthase (n-C14:0) | CDP-1,2-ditetradecanoylglycerol + Glycerol 3-phosphate -> CMP + proton + Phosphatidylglycerophosphate (ditetradecanoyl, n-C14:0) | cytosol | - | 525338.3.peg.1185 | -
ACOAAGPAT180: stearoyl-1-acylglycerol-3-phosphate O-acyltransferase | 1-octadecanoyl-sn-glycerol 3-phosphate + Stearoyl-CoA (n-C18:0CoA) -> Coenzyme A + 1,2-dioctadecanoyl-sn-glycerol 3-phosphate | cytosol | - | 525338.3.peg.2058 | -
DASYN180: CDP-diacylglycerol synthetase (n-C18:0) | CTP + proton + 1,2-dioctadecanoyl-sn-glycerol 3-phosphate -> CDP-1,2-dioctadecanoylglycerol + Diphosphate | cytosol | 2.7.7.41 | 525338.3.peg.2068 | -
PGSA180: Phosphatidylglycerol synthase (n-C18:0) | CDP-1,2-dioctadecanoylglycerol + Glycerol 3-phosphate -> CMP + proton + Phosphatidylglycerophosphate (dioctadecanoyl, n-C18:0) | cytosol | 2.7.8.5 | 525338.3.peg.1185 | -
ACOAAGPAT160: palmitoyl-1-acylglycerol-3-phosphate O-acyltransferase | 1-hexadecanoyl-sn-glycerol 3-phosphate + Palmitoyl-CoA (n-C16:0CoA) -> Coenzyme A + 1,2-dihexadecanoyl-sn-glycerol 3-phosphate | cytosol | - | 525338.3.peg.2058 | -
DASYN160: CDP-diacylglycerol synthetase (n-C16:0) | CTP + proton + 1,2-dihexadecanoyl-sn-glycerol 3-phosphate -> CDP-1,2-dihexadecanoylglycerol + Diphosphate | cytosol | 2.7.7.41 | 525338.3.peg.2068 | -
PGSA160: Phosphatidylglycerol synthase (n-C16:0) | CDP-1,2-dihexadecanoylglycerol + Glycerol 3-phosphate -> CMP + proton + Phosphatidylglycerophosphate (dihexadecanoyl, n-C16:0) | cytosol | 2.7.8.5 | 525338.3.peg.1185 | -
ACOAAGPATI14: isotetradecanoyl-1-acylglycerol-3-phosphate O-acyltransferase | 1-isotetradecanoyl-sn-glycerol 3-phosphate (12-methyl-tridecanoyl, iso-C14) + fa1coa,Iso-C14:0 CoA Isotetradecanoyl-CoA -> Coenzyme A + proton + 1,2-diisotetradecanoyl-sn-glycerol 3-phosphate (12-methyl-tridecanoyl, iso-C14) | cytosol | - | 525338.3.peg.2058 | -
DASYNI14: isotetradecanoyl-phosphatidate cytidylyltransferase | CTP + proton + 1,2-diisotetradecanoyl-sn-glycerol 3-phosphate (12-methyl-tridecanoyl, iso-C14) -> CDP-1,2-diisotetradecanoylglycerol (12-methyl-tridecanoyl, iso-C14) + Diphosphate | cytosol | - | 525338.3.peg.2068 | -
PGSAI14: isotetradecanoyl-CDPdiacylglycerolsn-glycerol-3-phosphate 3-phosphatidyltransferase | CDP-1,2-diisotetradecanoylglycerol (12-methyl-tridecanoyl, iso-C14) + Glycerol 3-phosphate -> CMP + proton + Phosphatidylglycerophosphate (12-methyltridecanoyl, iso-C14) | cytosol | - | 525338.3.peg.1185 | -
G3PATI14: isotetradecanoyl-glycerol-3-phosphate O-acyltransferase | Glycerol 3-phosphate + proton + fa1coa,Iso-C14:0 CoA Isotetradecanoyl-CoA -> 1-isotetradecanoyl-sn-glycerol 3-phosphate (12-methyl-tridecanoyl, iso-C14) + Coenzyme A | cytosol | - | 525338.3.peg.2239 and 525338.3.peg.2416 | -
ACOAAGPATI15: isopentadecanoyl-1-acylglycerol-3-phosphate O-acyltransferase | 1-isopentadecanoyl-sn-glycerol 3-phosphate (13-methyl-tetradecanoyl, iso-C15) + fa3coa,Iso-C15:0 CoA Isopentadecanoyl-CoA -> Coenzyme A + proton + 1,2-diisopentadecanoyl-sn-glycerol 3-phosphate (13-methyl-tetradecanoyl, iso-C15) | cytosol | - | 525338.3.peg.2058 | -
DASYNI15: isopentadecanoyl-phosphatidate cytidylyltransferase | CTP + proton + 1,2-diisopentadecanoyl-sn-glycerol 3-phosphate (13-methyl-tetradecanoyl, iso-C15) -> CDP-1,2-diisopentadecanoylglycerol (13-methyl-tetradecanoyl, iso-C15) + Diphosphate | cytosol | - | 525338.3.peg.2068 | -
PGSAI15: isopentadecanoyl-CDPdiacylglycerolsn-glycerol-3-phosphate 3-phosphatidyltransferase | CDP-1,2-diisopentadecanoylglycerol (13-methyl-tetradecanoyl, iso-C15) + Glycerol 3-phosphate -> CMP + proton + Phosphatidylglycerophosphate (13-methyltetradecanoyl, iso-C15) | cytosol | - | 525338.3.peg.1185 | -
G3PATI15: isopentadecanoyl-glycerol-3-phosphate O-acyltransferase | Glycerol 3-phosphate + proton + fa3coa,Iso-C15:0 CoA Isopentadecanoyl-CoA -> 1-isopentadecanoyl-sn-glycerol 3-phosphate (13-methyl-tetradecanoyl, iso-C15) + Coenzyme A | cytosol | - | 525338.3.peg.2239 and 525338.3.peg.2416 | -
ACOAAGPATI17: isoheptadecanoyl-1-acylglycerol-3-phosphate O-acyltransferase | 1-isoheptadecanoyl-sn-glycerol 3-phosphate (15-methyl-hexadecanoyl, iso-C17) + fa11coa, Iso-C17:0 CoA Isoheptadecanoyl-CoA -> Coenzyme A + 1,2-diisoheptadecanoyl-sn-glycerol 3-phosphate (15-methyl-hexadecanoyl, iso-C17) | cytosol | - | 525338.3.peg.2058 | -
DASYNI17: isoheptadecanoyl-phosphatidate cytidylyltransferase | CTP + proton + 1,2-diisoheptadecanoyl-sn-glycerol 3-phosphate (15-methyl-hexadecanoyl, iso-C17) -> CDP-1,2-diisoheptadecanoylglycerol (15-methyl-hexadecanoyl, iso-C17) + Diphosphate | cytosol | - | 525338.3.peg.2068 | -
PGSAI17: isoheptadecanoyl-CDPdiacylglycerolsn-glycerol-3-phosphate 3-phosphatidyltransferase | CDP-1,2-diisoheptadecanoylglycerol (15-methyl-hexadecanoyl, iso-C17) + Glycerol 3-phosphate -> CMP + proton + Phosphatidylglycerophosphate (15-methyl-hexadecanoyl, iso-C17) | cytosol | - | 525338.3.peg.1185 | -
G3PATI17: isoheptadecanoyl-glycerol-3-phosphate O-acyltransferase | Glycerol 3-phosphate + fa11coa, Iso-C17:0 CoA Isoheptadecanoyl-CoA -> 1-isoheptadecanoyl-sn-glycerol 3-phosphate (15-methyl-hexadecanoyl, iso-C17) + Coenzyme A | cytosol | - | 525338.3.peg.2239 and 525338.3.peg.2416 | -
ACOAAGPATI16: isohexadecanoyl-1-acylglycerol-3-phosphate O-acyltransferase | 1-isohexadecanoyl-sn-glycerol 3-phosphate (14-methyl-pentadecanoyl, iso-C16) + fa6coa,Iso-C16:0 CoA Isohexadecanoyl-CoA -> Coenzyme A + proton + 1,2-diisohexadecanoyl-sn-glycerol 3-phosphate (14-methyl-pentadecanoyl, iso-C16) | cytosol | - | 525338.3.peg.2058 | -
DASYNI16: isohexadecanoyl-phosphatidate cytidylyltransferase | CTP + proton + 1,2-diisohexadecanoyl-sn-glycerol 3-phosphate (14-methyl-pentadecanoyl, iso-C16) -> CDP-1,2-diisohexadecanoylglycerol (14-methyl-pentadecanoyl, iso-C16) + Diphosphate | cytosol | - | 525338.3.peg.2068 | -
PGSAI16: isohexadecanoyl-CDPdiacylglycerolsn-glycerol-3-phosphate 3-phosphatidyltransferase | CDP-1,2-diisohexadecanoylglycerol (14-methyl-pentadecanoyl, iso-C16) + Glycerol 3-phosphate -> CMP + proton + Phosphatidylglycerophosphate (14-methylpentadecanoyl, iso-C16) | cytosol | - | 525338.3.peg.1185 | -
G3PATI16: isohexadecanoyl-glycerol-3-phosphate O-acyltransferase | Glycerol 3-phosphate + proton + fa6coa,Iso-C16:0 CoA Isohexadecanoyl-CoA -> 1-isohexadecanoyl-sn-glycerol 3-phosphate (14-methyl-pentadecanoyl, iso-C16) + Coenzyme A | cytosol | - | 525338.3.peg.2239 and 525338.3.peg.2416 | -
ACOAAGPATAI15: anteisopentadecanoyl-1-acylglycerol-3-phosphate O-acyltransferase | 1-anteisopentadecanoyl-sn-glycerol 3-phosphate (12-methyl-tetradecanoyl, anteiso-C15) + fa4coa,Anteiso-C15:0 CoA Anteisopentadecanoyl-CoA -> Coenzyme A + proton + 1,2-dianteisopentadecanoyl-sn-glycerol 3-phosphate (12-methyl-tetradecanoyl, anteiso-C15) | cytosol | - | 525338.3.peg.2058 | -
DASYNAI15: anteisopentadecanoyl-phosphatidate cytidylyltransferase | CTP + proton + 1,2-dianteisopentadecanoyl-sn-glycerol 3-phosphate (12-methyl-tetradecanoyl, anteiso-C15) -> CDP-1,2-dianteisopentadecanoylglycerol (12-methyl-tetradecanoyl, anteiso-C15) + Diphosphate | cytosol | - | 525338.3.peg.2068 | -
PGSAAI15: anteisopentadecanoyl-CDPdiacylglycerolsn-glycerol-3-phosphate 3-phosphatidyltransferase | CDP-1,2-dianteisopentadecanoylglycerol (12-methyl-tetradecanoyl, anteiso-C15) + Glycerol 3-phosphate -> CMP + proton + Phosphatidylglycerophosphate (12-methyl-tetradecanoyl, anteiso-C15) | cytosol | - | 525338.3.peg.1185 | -
G3PATAI15: anteisopentadecanoyl-glycerol-3-phosphate O-acyltransferase | fa4coa,Anteiso-C15:0 CoA Anteisopentadecanoyl-CoA + Glycerol 3-phosphate + proton -> 1-anteisopentadecanoyl-sn-glycerol 3-phosphate (12-methyl-tetradecanoyl, anteiso-C15) + Coenzyme A | cytosol | - | 525338.3.peg.2239 and 525338.3.peg.2416 | -
ACOAAGPATAI17: anteisoheptadecanoyl-1-acylglycerol-3-phosphate O-acyltransferase | 1-anteisoheptadecanoyl-sn-glycerol 3-phosphate (14-methyl-hexadecanoyl, anteiso-C17) + fa12coa,Anteiso-C17:0 CoA Anteisoheptadecanoyl-CoA -> Coenzyme A + 1,2-dianteisoheptadecanoyl-sn-glycerol 3-phosphate (14-methyl-hexadecanoyl, anteiso-C17) | cytosol | - | 525338.3.peg.2058 | -
DASYNAI17: anteisoheptadecanoyl-phosphatidate cytidylyltransferase | CTP + proton + 1,2-dianteisoheptadecanoyl-sn-glycerol 3-phosphate (14-methyl-hexadecanoyl, anteiso-C17) -> CDP-1,2-dianteisoheptadecanoylglycerol (14-methyl-hexadecanoyl, anteiso-C17) + Diphosphate | cytosol | - | 525338.3.peg.2068 | -
PGSAAI17: anteisoheptadecanoyl-CDPdiacylglycerolsn-glycerol-3-phosphate 3-phosphatidyltransferase | CDP-1,2-dianteisoheptadecanoylglycerol (14-methyl-hexadecanoyl, anteiso-C17) + Glycerol 3-phosphate -> CMP + proton + Phosphatidylglycerophosphate (14-methyl-hexadecanoyl, anteiso-C17) | cytosol | - | 525338.3.peg.1185 | -
G3PATAI17: anteisoheptadecanoyl-glycerol-3-phosphate O-acyltransferase | fa12coa,Anteiso-C17:0 CoA Anteisoheptadecanoyl-CoA + Glycerol 3-phosphate -> 1-anteisoheptadecanoyl-sn-glycerol 3-phosphate (14-methyl-hexadecanoyl, anteiso-C17) + Coenzyme A | cytosol | - | 525338.3.peg.2239 and 525338.3.peg.2416 | -
APAT: apolipoprotein N acyl transferase | Acetyl-CoA + Water + 2,3,4,5-Tetrahydrodipicolinate <-> N Acetyl L 2 amino 6 oxopimelate + Coenzyme A | cytosol | - | 525338.3.peg.1216 | -
CLPNS140: myristoyl-cardiolipin synthase | 2 Phosphatidylglycerol (ditetradecanoyl, n-C14:0) <-> cardiolipin (tetratetradecanoyl, n-C14:0) + Glycerol | cytosol | - | 525338.3.peg.2598 | -
CLPNS160: palmitoyl-cardiolipin synthase | 2 Phosphatidylglycerol (dihexadecanoyl, n-C16:0) <-> cardiolipin (tetrahexadecanoyl, n-C16:0) + Glycerol | cytosol | - | 525338.3.peg.2598 | -
CLPNS180: stearoyl-cardiolipin synthase | 2 Phosphatidylglycerol (dioctadecanoyl, n-C18:0) <-> cardiolipin (tetraoctadecanoyl, n-C18:0) + Glycerol | cytosol | - | 525338.3.peg.2598 | -
CLPNSAI15: anteisopentadecanoyl-cardiolipin synthase | 2 Phosphatidylglycerol (12-methyl-tetradecanoyl, anteiso-C15) <-> cardiolipin (12-methyl-tetradecanoyl, anteiso-C15) + Glycerol | cytosol | - | 525338.3.peg.2598 | -
CLPNSAI17: anteisoheptadecanoyl-cardiolipin synthase | 2 Phosphatidylglycerol (14-methyl-hexadecanoyl, anteiso-C17) <-> cardiolipin (14-methyl-hexadecanoyl, anteiso-C17) + Glycerol | cytosol | - | 525338.3.peg.2598 | -
CLPNSI14: isotetradecanoyl-cardiolipin synthase | 2 Phosphatidylglycerol (12-methyltridecanoyl, iso-C14) <-> cardiolipin (12-methyl-tridecanoyl, iso-C14) + Glycerol | cytosol | - | 525338.3.peg.2598 | -
CLPNSI15: isopentadecanoyl-cardiolipin synthase | 2 Phosphatidylglycerol (13-methyltetradecanoyl, iso-C15) <-> cardiolipin (13-methyl-tetradecanoyl, iso-C15) + Glycerol | cytosol | - | 525338.3.peg.2598 | -
CLPNSI16: isohexadecanoyl-cardiolipin synthase | 2 Phosphatidylglycerol (14-methylpentadecanoyl, iso-C16) <-> cardiolipin (14-methyl-pentadecanoyl, iso-C16) + Glycerol | cytosol | - | 525338.3.peg.2598 | -
CLPNSI17: isoheptadecanoyl-cardiolipin synthase | 2 Phosphatidylglycerol (15-methyl-hexadecanoyl, iso-C17) <-> cardiolipin (15-methyl-hexadecanoyl, iso-C17) + Glycerol | cytosol | - | 525338.3.peg.2598 | -
GLYK: Glycerol Kinase | ATP + Glycerol -> ADP + Glycerol 3-phosphate + proton | cytosol | 2.7.1.30 | 525338.3.peg.1408 or 525338.3.peg.283 | -
G3PAT120: glycerol-3-phosphate acyltransferase (C12:0) | Dodecanoyl-ACP (n-C12:0ACP) + Glycerol 3-phosphate -> 1-acyl-sn-glycerol 3-phosphate(2-) + acyl carrier protein | cytosol | 2.3.1.15 | 525338.3.peg.2239 and 525338.3.peg.2416 | -
AGPAT120: 1-tetradecanoyl-sn-glycerol 3-phosphate O-acyltransferase (n-C12:0) | 1-acyl-sn-glycerol 3-phosphate(2-) + Dodecanoyl-ACP (n-C12:0ACP) -> acyl carrier protein + 1,2-didodecanoyl-sn-glycerol 3-phosphate | cytosol | 2.3.1.51 | 525338.3.peg.2058 | -
DASYN120: CDP-diacylglycerol synthetase (n-C12:0) | CTP + proton + 1,2-didodecanoyl-sn-glycerol 3-phosphate -> CDP-1,2-didodecanoylglycerol + Diphosphate | cytosol | 2.7.7.41 | 525338.3.peg.2068 | -
PGSA120: Phosphatidylglycerol synthase (n-C12:0) | CDP-1,2-didodecanoylglycerol + Glycerol 3-phosphate -> CMP + proton + Phosphatidylglycerophosphate (didodecanoyl, n-C12:0) | cytosol | 2.7.8.5 | 525338.3.peg.1185 | -
LPLIPAL1A120: Lysophospholipase L1 (2-acylglycerophosphotidate, n-C12:0) | 1-acyl-sn-glycerol 3-phosphate(2-) + Water -> laurate + Glycerol 3-phosphate + proton | cytosol | - | 525338.3.peg.2864 | -
G3PAT140: glycerol-3-phosphate acyltransferase (C14:0) | Glycerol 3-phosphate + Myristoyl-ACP (n-C14:0ACP) -> 1-tetradecanoyl-sn-glycerol 3-phosphate + acyl carrier protein | cytosol | 2.3.1.15 | 525338.3.peg.2239 and 525338.3.peg.2416 | -
AGPAT140: 1-tetradecanoyl-sn-glycerol 3-phosphate O-acyltransferase (n-C14:0) | 1-tetradecanoyl-sn-glycerol 3-phosphate + Myristoyl-ACP (n-C14:0ACP) -> acyl carrier protein + 1,2-ditetradecanoyl-sn-glycerol 3-phosphate | cytosol | 2.3.1.51 | 525338.3.peg.2058 | -
LPLIPAL1A140: Lysophospholipase L1 (2-acylglycerophosphotidate, n-C14:0) | 1-tetradecanoyl-sn-glycerol 3-phosphate + Water -> Glycerol 3-phosphate + proton + tetradecanoate (n-C14:0) | cytosol | - | 525338.3.peg.2864 | -
G3PAT141: glycerol-3-phosphate acyltransferase (C14:1) | Glycerol 3-phosphate + cis-tetradec-7-enoyl-[acyl-carrier protein] (n-C14:1) -> 1-tetradec-7-enoyl-sn-glycerol 3-phosphate + acyl carrier protein | cytosol | 2.3.1.15 | 525338.3.peg.2239 and 525338.3.peg.2416 | -
AGPAT141: 1-tetradec-7-enoyl-sn-glycerol 3-phosphate O-acyltransferase (n-C14:1) | 1-tetradec-7-enoyl-sn-glycerol 3-phosphate + cis-tetradec-7-enoyl-[acyl-carrier protein] (n-C14:1) -> acyl carrier protein + 1,2-ditetradec-7-enoyl-sn-glycerol 3-phosphate | cytosol | 2.3.1.51 | 525338.3.peg.2058 | -
DASYN141: CDP-diacylglycerol synthetase (n-C14:1) | CTP + proton + 1,2-ditetradec-7-enoyl-sn-glycerol 3-phosphate -> CDP-1,2-ditetradec-7-enoylglycerol + Diphosphate | cytosol | 2.7.7.41 | 525338.3.peg.2068 | -
PGSA141: Phosphatidylglycerol synthase (n-C14:1) | CDP-1,2-ditetradec-7-enoylglycerol + Glycerol 3-phosphate -> CMP + proton + Phosphatidylglycerophosphate (ditetradec-7-enoyl, n-C14:1) | cytosol | - | 525338.3.peg.1185 | -
LPLIPAL1A141: Lysophospholipase L1 (2-acylglycerophosphotidate, n-C14:1) | 1-tetradec-7-enoyl-sn-glycerol 3-phosphate + Water -> Glycerol 3-phosphate + proton + tetradecenoate (n-C14:1) | cytosol | - | 525338.3.peg.2864 | -
G3PAT160: glycerol-3-phosphate acyltransferase (C16:0) | Glycerol 3-phosphate + Palmitoyl-ACP (n-C16:0ACP) -> 1-hexadecanoyl-sn-glycerol 3-phosphate + acyl carrier protein | cytosol | 2.3.1.15 | 525338.3.peg.2239 and 525338.3.peg.2416 | -
AGPAT160: 1-hexadecanoyl-sn-glycerol 3-phosphate O-acyltransferase (n-C16:0) | 1-hexadecanoyl-sn-glycerol 3-phosphate + Palmitoyl-ACP (n-C16:0ACP) -> acyl carrier protein + 1,2-dihexadecanoyl-sn-glycerol 3-phosphate | cytosol | 2.3.1.51 | 525338.3.peg.2058 | -
LPLIPAL1A160: Lysophospholipase L1 (2-acylglycerophosphotidate, n-C16:0) | 1-hexadecanoyl-sn-glycerol 3-phosphate + Water -> Glycerol 3-phosphate + proton + Hexadecanoate (n-C16:0) | cytosol | - | 525338.3.peg.2864 | -
G3PAT161: glycerol-3-phosphate acyltransferase (C16:1) | Glycerol 3-phosphate + cis-hexadec-9-enoyl-[acyl-carrier protein] (n-C16:1) -> 1-hexadec-9-enoyl-sn-glycerol 3-phosphate + acyl carrier protein | cytosol | 2.3.1.15 | 525338.3.peg.2239 and 525338.3.peg.2416 | -
AGPAT161: 1-hexadec-7-enoyl-sn-glycerol 3-phosphate O-acyltransferase (n-C16:1) | 1-hexadec-9-enoyl-sn-glycerol 3-phosphate + cis-hexadec-9-enoyl-[acyl-carrier protein] (n-C16:1) -> acyl carrier protein + 1,2-dihexadec-9-enoyl-sn-glycerol 3-phosphate | cytosol | 2.3.1.51 | 525338.3.peg.2058 | -
DASYN161: CDP-diacylglycerol synthetase (n-C16:1) | CTP + proton + 1,2-dihexadec-9-enoyl-sn-glycerol 3-phosphate -> CDP-1,2-dihexadec-9-enoylglycerol + Diphosphate | cytosol | 2.7.7.41 | 525338.3.peg.2068 | -
PGSA161: Phosphatidylglycerol synthase (n-C16:1) | CDP-1,2-dihexadec-9-enoylglycerol + Glycerol 3-phosphate -> CMP + proton + Phosphatidylglycerophosphate (dihexadec-9-enoyl, n-C16:1) | cytosol | 2.7.8.5 | 525338.3.peg.1185 | -
LPLIPAL1A161: Lysophospholipase L1 (2-acylglycerophosphotidate, n-C16:1) | 1-hexadec-9-enoyl-sn-glycerol 3-phosphate + Water -> Glycerol 3-phosphate + proton + Hexadecenoate (n-C16:1) | cytosol | - | 525338.3.peg.2864 | -
G3PAT180: glycerol-3-phosphate acyltransferase (C18:0) | Glycerol 3-phosphate + Octadecanoyl-ACP (n-C18:0ACP) -> 1-octadecanoyl-sn-glycerol 3-phosphate + acyl carrier protein | cytosol | 2.3.1.15 | 525338.3.peg.2239 and 525338.3.peg.2416 | -
AGPAT180: 1-octadecanoyl-sn-glycerol 3-phosphate O-acyltransferase (n-C18:0) | 1-octadecanoyl-sn-glycerol 3-phosphate + Octadecanoyl-ACP (n-C18:0ACP) -> acyl carrier protein + 1,2-dioctadecanoyl-sn-glycerol 3-phosphate | cytosol | 2.3.1.51 | 525338.3.peg.2058 | -
LPLIPAL1A180: Lysophospholipase L1 (2-acylglycerophosphotidate, n-C18:0) | 1-octadecanoyl-sn-glycerol 3-phosphate + Water -> Glycerol 3-phosphate + proton + octadecanoate (n-C18:0) | cytosol | - | 525338.3.peg.2864 | -
G3PAT181: glycerol-3-phosphate acyltransferase (C18:1) | Glycerol 3-phosphate + cis-octadec-11-enoyl-[acyl-carrier protein] (n-C18:1) -> 1-octadec-11-enoyl-sn-glycerol 3-phosphate + acyl carrier protein | cytosol | 2.3.1.15 | 525338.3.peg.2239 and 525338.3.peg.2416 | -
AGPAT181: 1-octadec-7-enoyl-sn-glycerol 3-phosphate O-acyltransferase (n-C18:1) | 1-octadec-11-enoyl-sn-glycerol 3-phosphate + cis-octadec-11-enoyl-[acyl-carrier protein] (n-C18:1) -> acyl carrier protein + 1,2-dioctadec-11-enoyl-sn-glycerol 3-phosphate | cytosol | 2.3.1.51 | 525338.3.peg.2058 | -
DASYN181: CDP-diacylglycerol synthetase (n-C18:1) | CTP + proton + 1,2-dioctadec-11-enoyl-sn-glycerol 3-phosphate -> CDP-1,2-dioctadec-11-enoylglycerol + Diphosphate | cytosol | 2.7.7.41 | 525338.3.peg.2068 | -
PGSA181: Phosphatidylglycerol synthase (n-C18:1) | CDP-1,2-dioctadec-11-enoylglycerol + Glycerol 3-phosphate -> CMP + proton + Phosphatidylglycerophosphate (dioctadec-11-enoyl, n-C18:1) | cytosol | 2.7.8.5 | 525338.3.peg.1185 | -
LPLIPAL1A181: Lysophospholipase L1 (2-acylglycerophosphotidate, n-C18:1) | 1-octadec-11-enoyl-sn-glycerol 3-phosphate + Water -> Glycerol 3-phosphate + proton + octadecenoate (n-C18:1) | cytosol | - | 525338.3.peg.2864 | -
G3PCT: glycerol-3-phosphate cytidylyltransferase | CTP + Glycerol 3-phosphate + proton -> CDPglycerol + Diphosphate | cytosol | 2.7.7.39 | 525338.3.peg.891 | -
G3PD1: Glycerol-3-Phosphate Dehydrogenase (NAD) | Glycerol 3-phosphate + Nicotinamide adenine dinucleotide <-> Dihydroxyacetone phosphate + proton + Nicotinamide adenine dinucleotide - reduced | cytosol | 1.1.1.8, 1.1.1.94 | 525338.3.peg.1331 | -
G3PD2: glycerol-3-phosphate dehydrogenase (NADP) | Glycerol 3-phosphate + Nicotinamide adenine dinucleotide phosphate <-> Dihydroxyacetone phosphate + proton + Nicotinamide adenine dinucleotide phosphate - reduced | cytosol | 1.1.1.94 | 525338.3.peg.1331 | -
G3PD8: glycerol 3 phosphate dehydrogenase FAD | Flavin adenine dinucleotide oxidized + Glycerol 3-phosphate <-> Dihydroxyacetone phosphate + Flavin adenine dinucleotide reduced | cytosol | - | 525338.3.peg.284 | -
G3PD5: glycerol-3-phosphate dehydrogenase (ubiquinone-8) | Glycerol 3-phosphate + Ubiquinone-8 -> Dihydroxyacetone phosphate + Ubiquinol-8 | cytosol | - | 525338.3.peg.284 | -
G3PD6: glycerol-3-phosphate dehydrogenase (menaquinone-8) | Glycerol 3-phosphate + Menaquinone 8 -> Dihydroxyacetone phosphate + Menaquinol 8 | cytosol | - | 525338.3.peg.284 | -
G3PD7: glycerol-3-phosphate dehydrogenase (demethylmenaquinone-8) | 2-Demethylmenaquinone 8 + Glycerol 3-phosphate -> 2-Demethylmenaquinol 8 + Dihydroxyacetone phosphate | cytosol | 1.1.99.5 | 525338.3.peg.284 | -
DAGK120: diacylglycerol kinase (n-C12:0) | 1,2-Diacyl-sn-glycerol (didodecanoyl, n-C12:0) + ATP -> ADP + proton + 1,2-didodecanoyl-sn-glycerol 3-phosphate | cytosol | - | 525338.3.peg.2122 | -
DAGK140: diacylglycerol kinase (n-C14:0) | 1,2-Diacyl-sn-glycerol (ditetradecanoyl, n-C14:0) + ATP -> ADP + proton + 1,2-ditetradecanoyl-sn-glycerol 3-phosphate | cytosol | - | 525338.3.peg.2122 | -
DAGK141: diacylglycerol kinase (n-C14:1) | 1,2-Diacyl-sn-glycerol (ditetradec-7-enoyl, n-C14:1) + ATP -> ADP + proton + 1,2-ditetradec-7-enoyl-sn-glycerol 3-phosphate | cytosol | - | 525338.3.peg.2122 | -
DAGK160: diacylglycerol kinase (n-C16:0) | 1,2-Diacyl-sn-glycerol (dihexadecanoyl, n-C16:0) + ATP -> ADP + proton + 1,2-dihexadecanoyl-sn-glycerol 3-phosphate | cytosol | 2.7.1.107 | 525338.3.peg.2122 | -
DAGK161: diacylglycerol kinase (n-C16:1) | 1,2-Diacyl-sn-glycerol (dihexadec-9-enoyl, n-C16:1) + ATP -> ADP + proton + 1,2-dihexadec-9-enoyl-sn-glycerol 3-phosphate | cytosol | - | 525338.3.peg.2122 | -
DAGK180: diacylglycerol kinase (n-C18:0) | 1,2-Diacyl-sn-glycerol (dioctadecanoyl, n-C18:0) + ATP -> ADP + proton + 1,2-dioctadecanoyl-sn-glycerol 3-phosphate | cytosol | - | 525338.3.peg.2122 | -
DAGK181: diacylglycerol kinase (n-C18:1) | 1,2-Diacyl-sn-glycerol (dioctadec-11-enoyl, n-C18:1) + ATP -> ADP + proton + 1,2-dioctadec-11-enoyl-sn-glycerol 3-phosphate | cytosol | - | 525338.3.peg.2122 | -
GPDDA1: Glycerophosphodiester Phosphodiesterase (Glycerophosphocholine) | sn-Glycero-3-phosphocholine + Water -> Choline + Glycerol 3-phosphate + proton | cytosol | 3.1.4.2, 3.1.4.46 | 525338.3.peg.1771 or 525338.3.peg.1937 or 525338.3.peg.2463 or 525338.3.peg.950 | -
IAHDGK: anteisoheptadecanoyl-Diacylglycerol kinase | 1,2-Dianteisoheptadecanoyl-sn-glycerol + ATP -> ADP + proton + 1,2-dianteisoheptadecanoyl-sn-glycerol 3-phosphate (14-methyl-hexadecanoyl, anteiso-C17) | cytosol | - | 525338.3.peg.2122 | -
IAPDGK: anteisopentadecanoyl-Diacylglycerol kinase | 1,2-Dianteisopentadecanoyl-sn-glycerol + ATP -> ADP + proton + 1,2-dianteisopentadecanoyl-sn-glycerol 3-phosphate (12-methyl-tetradecanoyl, anteiso-C15) | cytosol | - | 525338.3.peg.2122 | -
IHDGK: isoheptadecanoyl-Diacylglycerol kinase | 1,2-Diisoheptadecanoyl-sn-glycerol + ATP -> ADP + proton + 1,2-diisoheptadecanoyl-sn-glycerol 3-phosphate (15-methyl-hexadecanoyl, iso-C17) | cytosol | - | 525338.3.peg.2122 | -
IHXDGK: isohexadecanoyl-Diacylglycerol kinase | 1,2-Diisohexadecanoyl-sn-glycerol + ATP -> ADP + proton + 1,2-diisohexadecanoyl-sn-glycerol 3-phosphate (14-methyl-pentadecanoyl, iso-C16) | cytosol | - | 525338.3.peg.2122 | -
IPDGK: isopentadecanoyl-Diacylglycerol kinase | 1,2-Diisopentadecanoyl-sn-glycerol + ATP -> ADP + proton + 1,2-diisopentadecanoyl-sn-glycerol 3-phosphate (13-methyl-tetradecanoyl, iso-C15) | cytosol | - | 525338.3.peg.2122 | -
ITDGK: isotetradecanoyl-Diacylglycerol kinase | 1,2-Diisotetradecanoyl-sn-glycerol + ATP -> ADP + proton + 1,2-diisotetradecanoyl-sn-glycerol 3-phosphate (12-methyl-tridecanoyl, iso-C14) | cytosol | - | 525338.3.peg.2122 | -
LPLIPAL1E120: Lysophospholipase L1 (2-acylglycerophosphoethanolamine, n-C12:0) | 1-Acyl-sn-glycero-3-phosphoethanolamine (n-C12:0) + Water -> laurate + sn-Glycero-3-phosphoethanolamine + proton | cytosol | - | 525338.3.peg.2864 | -
GPDDA2: Glycerophosphodiester phosphodiesterase (Glycerophosphoethanolamine) | sn-Glycero-3-phosphoethanolamine + Water -> Ethanolamine + Glycerol 3-phosphate + proton | cytosol | 3.1.4.2, 3.1.4.46 | 525338.3.peg.1771 or 525338.3.peg.1937 or 525338.3.peg.2463 or 525338.3.peg.950 | -
LPLIPAL1E140: Lysophospholipase L1 (2-acylglycerophosphoethanolamine, n-C14:0) | 1-Acyl-sn-glycero-3-phosphoethanolamine (n-C14:0) + Water -> sn-Glycero-3-phosphoethanolamine + proton + tetradecanoate (n-C14:0) | cytosol | - | 525338.3.peg.2864 | -
LPLIPAL1E141: Lysophospholipase L1 (2-acylglycerophosphoethanolamine, n-C14:1) | 1-Acyl-sn-glycero-3-phosphoethanolamine (n-C14:1) + Water -> sn-Glycero-3-phosphoethanolamine + proton + tetradecenoate (n-C14:1) | cytosol | - | 525338.3.peg.2864 | -
LPLIPAL1E160: Lysophospholipase L1 (2-acylglycerophosphoethanolamine, n-C16:0) | 1-Acyl-sn-glycero-3-phosphoethanolamine (n-C16:0) + Water -> sn-Glycero-3-phosphoethanolamine + proton + Hexadecanoate (n-C16:0) | cytosol | - | 525338.3.peg.2864 | -
LPLIPAL1E161: Lysophospholipase L1 (2-acylglycerophosphoethanolamine, n-C16:1) | 1-Acyl-sn-glycero-3-phosphoethanolamine (n-C16:1) + Water -> sn-Glycero-3-phosphoethanolamine + proton + Hexadecenoate (n-C16:1) | cytosol | - | 525338.3.peg.2864 | -
LPLIPAL1E180: Lysophospholipase L1 (2-acylglycerophosphoethanolamine, n-C18:0) | 1-Acyl-sn-glycero-3-phosphoethanolamine (n-C18:0) + Water -> sn-Glycero-3-phosphoethanolamine + proton + octadecanoate (n-C18:0) | cytosol | - | 525338.3.peg.2864 | -
LPLIPAL1E181: Lysophospholipase L1 (2-acylglycerophosphoethanolamine, n-C18:1) | 1-Acyl-sn-glycero-3-phosphoethanolamine (n-C18:1) + Water -> sn-Glycero-3-phosphoethanolamine + proton + octadecenoate (n-C18:1) | cytosol | - | 525338.3.peg.2864 | -
LPLIPAL1G120: Lysophospholipase L1 (2-acylglycerophosphoglycerol, n-C12:0) | 1-Acyl-sn-glycero-3-phosphoglycerol (n-C12:0) + Water -> laurate + Glycerophosphoglycerol + proton | cytosol | - | 525338.3.peg.2864 | -
GPDDA4: Glycerophosphodiester phosphodiesterase (Glycerophosphoglycerol) | Glycerophosphoglycerol + Water -> Glycerol 3-phosphate + Glycerol + proton | cytosol | 3.1.4.46 | 525338.3.peg.1771 or 525338.3.peg.1937 or 525338.3.peg.2463 or 525338.3.peg.950 | -
LPLIPAL1G140: Lysophospholipase L1 (2-acylglycerophosphoglycerol, n-C14:0) | 1-Acyl-sn-glycero-3-phosphoglycerol (n-C14:0) + Water -> Glycerophosphoglycerol + proton + tetradecanoate (n-C14:0) | cytosol | - | 525338.3.peg.2864 | -
LPLIPAL1G141: Lysophospholipase L1 (2-acylglycerophosphoglycerol, n-C14:1) | 1-Acyl-sn-glycero-3-phosphoglycerol (n-C14:1) + Water -> Glycerophosphoglycerol + proton + tetradecenoate (n-C14:1) | cytosol | - | 525338.3.peg.2864 | -
LPLIPAL1G160: Lysophospholipase L1 (2-acylglycerophosphoglycerol, n-C16:0) | 1-Acyl-sn-glycero-3-phosphoglycerol (n-C16:0) + Water -> Glycerophosphoglycerol + proton + Hexadecanoate (n-C16:0) | cytosol | - | 525338.3.peg.2864 | -
LPLIPAL1G161: Lysophospholipase L1 (2-acylglycerophosphoglycerol, n-C16:1) | 1-Acyl-sn-glycero-3-phosphoglycerol (n-C16:1) + Water -> Glycerophosphoglycerol + proton + Hexadecenoate (n-C16:1) | cytosol | - | 525338.3.peg.2864 | -
LPLIPAL1G180: Lysophospholipase L1 (2-acylglycerophosphoglycerol, n-C18:0) | 1-Acyl-sn-glycero-3-phosphoglycerol (n-C18:0) + Water -> Glycerophosphoglycerol + proton + octadecanoate (n-C18:0) | cytosol | - | 525338.3.peg.2864 | -
LPLIPAL1G181: Lysophospholipase L1 (2-acylglycerophosphoglycerol, n-C18:1) | 1-Acyl-sn-glycero-3-phosphoglycerol (n-C18:1) + Water -> Glycerophosphoglycerol + proton + octadecenoate (n-C18:1) | cytosol | - | 525338.3.peg.2864 | -
LPLIPAL2A120: Lysophospholipase L2 (2-acylglycerophosphotidate, n-C12:0) | 2-dodecanoyl-sn-glycerol 3-phosphate + Water -> laurate + Glycerol 3-phosphate + 2 proton | cytosol | 3.1.1.5 | 525338.3.peg.2864 | -
LPLIPAL2A140: Lysophospholipase L2 (2-acylglycerophosphotidate, n-C14:0) | 2-tetradecanoyl-sn-glycerol 3-phosphate + Water -> Glycerol 3-phosphate + 2 proton + tetradecanoate (n-C14:0) | cytosol | 3.1.1.5 | 525338.3.peg.2864 | -
LPLIPAL2A141: Lysophospholipase L2 (2-acylglycerophosphotidate, n-C14:1) | 2-tetradec-7-enoyl-sn-glycerol 3-phosphate + Water -> Glycerol 3-phosphate + 2 proton + tetradecenoate (n-C14:1) | cytosol | 3.1.1.5 | 525338.3.peg.2864 | -
LPLIPAL2A160: Lysophospholipase L2 (2-acylglycerophosphotidate, n-C16:0) | 2-hexadecanoyl-sn-glycerol 3-phosphate + Water -> Glycerol 3-phosphate + 2 proton + Hexadecanoate (n-C16:0) | cytosol | 3.1.1.5 | 525338.3.peg.2864 | -
LPLIPAL2A161: Lysophospholipase L2 (2-acylglycerophosphotidate, n-C16:1) | 2-hexadec-9-enoyl-sn-glycerol 3-phosphate + Water -> Glycerol 3-phosphate + 2 proton + Hexadecenoate (n-C16:1) | cytosol | - | 525338.3.peg.2864 | -
LPLIPAL2A180: Lysophospholipase L2 (2-acylglycerophosphotidate, n-C18:0) | 2-octadecanoyl-sn-glycerol 3-phosphate + Water -> Glycerol 3-phosphate + 2 proton + octadecanoate (n-C18:0) | cytosol | 3.1.1.5 | 525338.3.peg.2864 | -
LPLIPAL2A181: Lysophospholipase L2 (2-acylglycerophosphotidate, n-C18:1) | 2-octadec-11-enoyl-sn-glycerol 3-phosphate + Water -> Glycerol 3-phosphate + 2 proton + octadecenoate (n-C18:1) | cytosol | - | 525338.3.peg.2864 | -
LPLIPAL2E120: Lysophospholipase L2 (2-acylglycerophosphoethanolamine, n-C12:0) | 2-Acyl-sn-glycero-3-phosphoethanolamine (n-C12:0) + Water -> laurate + sn-Glycero-3-phosphoethanolamine + proton | cytosol | - | 525338.3.peg.2864 | -
LPLIPAL2E140: Lysophospholipase L2 (2-acylglycerophosphoethanolamine, n-C14:0) | 2-Acyl-sn-glycero-3-phosphoethanolamine (n-C14:0) + Water -> sn-Glycero-3-phosphoethanolamine + proton + tetradecanoate (n-C14:0) | cytosol | - | 525338.3.peg.2864 | -
LPLIPAL2E141: Lysophospholipase L2 (2-acylglycerophosphoethanolamine, n-C14:1) | 2-Acyl-sn-glycero-3-phosphoethanolamine (n-C14:1) + Water -> sn-Glycero-3-phosphoethanolamine + proton + tetradecenoate (n-C14:1) | cytosol | - | 525338.3.peg.2864 | -
LPLIPAL2E160: Lysophospholipase L2 (2-acylglycerophosphoethanolamine, n-C16:0) | 2-Acyl-sn-glycero-3-phosphoethanolamine (n-C16:0) + Water -> sn-Glycero-3-phosphoethanolamine + proton + Hexadecanoate (n-C16:0) | cytosol | 3.1.1.5 | 525338.3.peg.2864 | -
LPLIPAL2E161: Lysophospholipase L2 (2-acylglycerophosphoethanolamine, n-C16:1) | 2-Acyl-sn-glycero-3-phosphoethanolamine (n-C16:1) + Water -> sn-Glycero-3-phosphoethanolamine + proton + Hexadecenoate (n-C16:1) | cytosol | - | 525338.3.peg.2864 | -
LPLIPAL2E180: Lysophospholipase L2 (2-acylglycerophosphoethanolamine, n-C18:0) | 2-Acyl-sn-glycero-3-phosphoethanolamine (n-C18:0) + Water -> sn-Glycero-3-phosphoethanolamine + proton + octadecanoate (n-C18:0) | cytosol | 3.1.1.5 | 525338.3.peg.2864 | -
LPLIPAL2E181: Lysophospholipase L2 (2-acylglycerophosphoethanolamine, n-C18:1) | 2-Acyl-sn-glycero-3-phosphoethanolamine (n-C18:1) + Water -> sn-Glycero-3-phosphoethanolamine + proton + octadecenoate (n-C18:1) | cytosol | - | 525338.3.peg.2864 | -
LPLIPAL2G120: Lysophospholipase L2 (2-acylglycerophosphoglycerol, n-C12:0) | 2-Acyl-sn-glycero-3-phosphoglycerol (n-C12:0) + Water -> laurate + Glycerophosphoglycerol + proton | cytosol | - | 525338.3.peg.2864 | -
LPLIPAL2G140: Lysophospholipase L2 (2-acylglycerophosphoglycerol, n-C14:0) | 2-Acyl-sn-glycero-3-phosphoglycerol (n-C14:0) + Water -> Glycerophosphoglycerol + proton + tetradecanoate (n-C14:0) | cytosol | - | 525338.3.peg.2864 | -
LPLIPAL2G141: Lysophospholipase L2 (2-acylglycerophosphoglycerol, n-C14:1) | 2-Acyl-sn-glycero-3-phosphoglycerol (n-C14:1) + Water -> Glycerophosphoglycerol + proton + tetradecenoate (n-C14:1) | cytosol | - | 525338.3.peg.2864 | -
LPLIPAL2G160: Lysophospholipase L2 (2-acylglycerophosphoglycerol, n-C16:0) | 2-Acyl-sn-glycero-3-phosphoglycerol (n-C16:0) + Water -> Glycerophosphoglycerol + proton + Hexadecanoate (n-C16:0) | cytosol | - | 525338.3.peg.2864 | -
LPLIPAL2G161: Lysophospholipase L2 (2-acylglycerophosphoglycerol, n-C16:1) | 2-Acyl-sn-glycero-3-phosphoglycerol (n-C16:1) + Water -> Glycerophosphoglycerol + proton + Hexadecenoate (n-C16:1) | cytosol | - | 525338.3.peg.2864 | -
LPLIPAL2G180: Lysophospholipase L2 (2-acylglycerophosphoglycerol, n-C18:0) | 2-Acyl-sn-glycero-3-phosphoglycerol (n-C18:0) + Water -> Glycerophosphoglycerol + proton + octadecanoate (n-C18:0) | cytosol | - | 525338.3.peg.2864 | -
LPLIPAL2G181: Lysophospholipase L2 (2-acylglycerophosphoglycerol, n-C18:1) | 2-Acyl-sn-glycero-3-phosphoglycerol (n-C18:1) + Water -> Glycerophosphoglycerol + proton + octadecenoate (n-C18:1) | cytosol | - | 525338.3.peg.2864 | -

Genes: 525338.3.peg.2781, 525338.3.peg.2782, 525338.3.peg.2380, 525338.3.peg.2058, 525338.3.peg.1216, 525338.3.peg.2598, 525338.3.peg.2122, 525338.3.peg.2068, 525338.3.peg.2239, 525338.3.peg.2416, 525338.3.peg.891, 525338.3.peg.1331, 525338.3.peg.284, 525338.3.peg.1408, 525338.3.peg.283, 525338.3.peg.1771, 525338.3.peg.1937, 525338.3.peg.2463, 525338.3.peg.950, 525338.3.peg.2864, 525338.3.peg.1185